Metabolic pathways - Streptomyces noursei ATCC 11455 (part 6 of 10)
KEGG pathway snr01100
Organism: Streptomyces noursei ATCC 11455 (Prokaryotes > Bacteria > Actinomycetota > Streptomyces)
Genes are placed on KEGG's reference pathway by orthology. The organism may not use every step.

Toluene degradation, toluene => benzoate (module M00538, partly present)
1) Toluene <=> Benzyl alcohol. Reaction R02550. No gene is listed for this step.
2) Benzyl alcohol <=> Benzaldehyde. Benzyl alcohol + NAD+ <=> Benzaldehyde + NADH + H+ (R01763, EC 1.1.1.90). Catalysed by aryl-alcohol dehydrogenase: geoA.
3) Benzaldehyde <=> Benzoate. Benzaldehyde + NAD+ + H2O <=> Benzoate + NADH + H+ (R01419, EC 1.2.1.28). Catalysed by benzaldehyde dehydrogenase (NAD): SNOUR_11925.

dTDP-D-desosamine biosynthesis (module M00797, partly present)
1) dTDP-4-oxo-6-deoxy-D-glucose <=> dTDP-4-amino-4,6-dideoxy-D-glucose. dTDP-4-amino-4,6-dideoxy-D-glucose + 2-Oxoglutarate <=> dTDP-4-oxo-6-deoxy-D-glucose + L-Glutamate (R02773, EC 2.6.1.33). Catalysed by dTDP-4-amino-4,6-dideoxy-D-glucose transaminase: eryCIV (SNOUR_10120).
2) dTDP-4-amino-4,6-dideoxy-D-glucose <=> dTDP-3-oxo-4,6-dideoxy-D-glucose. dTDP-4-amino-4,6-dideoxy-D-glucose + S-Adenosyl-L-methionine + Reduced acceptor <=> dTDP-3-oxo-4,6-dideoxy-D-glucose + Ammonia + L-Methionine + 5'-Deoxyadenosine + Acceptor (R08583, EC 4.3.1.30). Catalysed by dTDP-4-amino-4,6-dideoxy-D-glucose ammonia-lyase: eryCV (SNOUR_10125).
3) dTDP-3-oxo-4,6-dideoxy-D-glucose <=> dTDP-3-amino-3,4,6-trideoxy-D-glucose. Reaction R06426. No gene is listed for this step.
4) dTDP-3-amino-3,4,6-trideoxy-D-glucose <=> dTDP-D-desosamine. Reaction R06427. No gene is listed for this step.

Grixazone biosynthesis, aspartate 4-semialdehyde => grixazone B (module M00905, partly present)
1) L-Aspartate 4-semialdehyde <=> 2-Amino-4,5-dihydroxy-6-oxo-7-(phosphooxy)heptanoate. 2-Amino-4,5-dihydroxy-6-oxo-7-(phosphooxy)heptanoate <=> Glycerone phosphate + L-Aspartate 4-semialdehyde (R10673, EC 4.1.2.56). Catalysed by 2-amino-4,5-dihydroxy-6-oxo-7-(phosphooxy)heptanoate synthase: SNOUR_07205.
2) 2-Amino-4,5-dihydroxy-6-oxo-7-(phosphooxy)heptanoate <=> 3-Amino-4-hydroxybenzoate. 2-Amino-4,5-dihydroxy-6-oxo-7-(phosphooxy)heptanoate <=> 3-Amino-4-hydroxybenzoate + Orthophosphate + 2 H2O (R10469, EC 4.1.99.20). Catalysed by 3-amino-4-hydroxybenzoic acid synthase: griH (SNOUR_07210).
3) 3-Amino-4-hydroxybenzoate <=> Grixazone B. Reaction R10720. No gene is listed for this step.

Further reactions
* (25R)-3alpha,7alpha,12alpha-Trihydroxy-5beta-cholestan-26-oyl-CoA <=> (25S)-3alpha,7alpha,12alpha-Trihydroxy-5beta-cholestan-26-oyl-CoA (R08734, EC 5.1.99.4). Catalysed by alpha-methylacyl-CoA racemase: SNOUR_09080.
* (25R)-3alpha,7alpha-Dihydroxy-5beta-cholestanoyl-CoA <=> (25S)-3alpha,7alpha-Dihydroxy-5beta-cholestanoyl-CoA (R08739, EC 5.1.99.4). Catalysed by alpha-methylacyl-CoA racemase: SNOUR_09080.
* 3-Oxopropanoate <=> 3-Hydroxypropanoate. 3-Hydroxypropanoate + NADP+ <=> 3-Oxopropanoate + NADPH + H+ (R09289, EC 1.1.1.-). Catalysed by 3-hydroxypropanoate dehydrogenase: SNOUR_16085.
* 3-Hydroxypropionyl-CoA <=> Propenoyl-CoA. 3-Hydroxypropionyl-CoA <=> Propenoyl-CoA + H2O (R03045, EC 4.2.1.17). Catalysed by enoyl-CoA hydratase: SNOUR_09735, SNOUR_14405; 3-hydroxyacyl-CoA dehydrogenase / enoyl-CoA hydratase / 3-hydroxybutyryl-CoA epimerase: SNOUR_09060.
* Propanoyl-CoA <=> L-erythro-3-Methylmalyl-CoA. Propanoyl-CoA + Glyoxylate <=> L-erythro-3-Methylmalyl-CoA (R00934, EC 4.1.3.24). Catalysed by malyl-CoA/(S)-citramalyl-CoA lyase: SNOUR_21930.
* (3S)-Citramalyl-CoA <=> Acetyl-CoA + Pyruvate (R00237, EC 4.1.3.25). Catalysed by malyl-CoA/(S)-citramalyl-CoA lyase: SNOUR_21930.
* 7,9,12-Octaketide intermediate 3 <=> Octaketide bicyclic intermediate. 7,9,12-Octaketide intermediate 3 <=> Octaketide bicyclic intermediate + H2O (R09305, EC 4.-.-.-). Catalysed by cyclase: SNOUR_28580, SNOUR_31900.
* Long-chain trans-2-enoyl-[acyl-carrier protein] => Long-chain acyl-[acyl-carrier protein]. Long-chain acyl-[acyl-carrier protein] + NAD+ <=> Long-chain trans-2-enoyl-[acyl-carrier protein] + NADH + H+ (R13261, EC 1.3.1.118). Catalysed by meromycolic acid enoyl-[acyl-carrier protein] reductase: inhA (SNOUR_31185).
* Very-long-chain trans-2-enoyl-[acyl-carrier protein] => Very-long-chain acyl-[acyl-carrier protein]. Very-long-chain acyl-[acyl-carrier protein] + NAD+ <=> Very-long-chain trans-2-enoyl-[acyl-carrier protein] + NADH + H+ (R13265, EC 1.3.1.118). Catalysed by meromycolic acid enoyl-[acyl-carrier protein] reductase: inhA.
* Ultra-long-chain mono-unsaturated trans-2-enoyl-[acyl-carrier protein] <=> Ultra-long-chain mono-unsaturated acyl-[acyl-carrier protein]. Ultra-long-chain mono-unsaturated acyl-[acyl-carrier protein] + NAD+ <=> Ultra-long-chain mono-unsaturated trans-2-enoyl-[acyl-carrier protein] + NADH + H+ (R13269, EC 1.3.1.118). Catalysed by meromycolic acid enoyl-[acyl-carrier protein] reductase: inhA.
* Ultra-long-chain di-unsaturated trans-2-enoyl-[acyl-carrier protein] <=> Ultra-long-chain di-unsaturated acyl-[acyl-carrier protein]. Ultra-long-chain di-unsaturated acyl-[acyl-carrier protein] + NAD+ <=> Ultra-long-chain di-unsaturated trans-2-enoyl-[acyl-carrier protein] + NADH + H+ (R13273, EC 1.3.1.118). Catalysed by meromycolic acid enoyl-[acyl-carrier protein] reductase: inhA.
* OPC8-CoA <=> trans-2-Enoyl-OPC8-CoA. OPC8-CoA + FAD <=> trans-2-Enoyl-OPC8-CoA + FADH2 (R07888, EC 1.3.3.6). Catalysed by acyl-CoA oxidase: SNOUR_00435, SNOUR_39140, SNOUR_43515.
* 3-Oxo-OPC8-CoA <=> OPC6-CoA. OPC6-CoA + Acetyl-CoA <=> CoA + 3-Oxo-OPC8-CoA (R07891, EC 2.3.1.16). Catalysed by acetyl-CoA acyltransferase: SNOUR_05125, SNOUR_11955, SNOUR_28620, scp2.
* OPC6-CoA <=> trans-2-Enoyl-OPC6-CoA. OPC6-CoA + FAD <=> trans-2-Enoyl-OPC6-CoA + FADH2 (R07892, EC 1.3.3.6). Catalysed by acyl-CoA oxidase: SNOUR_00435, SNOUR_39140, SNOUR_43515.
* 3-Oxo-OPC6-CoA <=> OPC4-CoA. OPC4-CoA + Acetyl-CoA <=> CoA + 3-Oxo-OPC6-CoA (R07895, EC 2.3.1.16). Catalysed by acetyl-CoA acyltransferase: SNOUR_05125, SNOUR_11955, SNOUR_28620, scp2.
* OPC4-CoA <=> trans-2-Enoyl-OPC4-CoA. OPC4-CoA + FAD <=> trans-2-Enoyl-OPC4-CoA + FADH2 (R07896, EC 1.3.3.6). Catalysed by acyl-CoA oxidase: SNOUR_00435, SNOUR_39140, SNOUR_43515.
* 3-Oxo-OPC4-CoA <=> (+)-7-Isojasmonic acid CoA. (+)-7-Isojasmonic acid CoA + Acetyl-CoA <=> CoA + 3-Oxo-OPC4-CoA (R07899, EC 2.3.1.16). Catalysed by acetyl-CoA acyltransferase: SNOUR_05125, SNOUR_11955, SNOUR_28620, scp2.
* (2S)-Ethylmalonyl-CoA <=> (2R)-Ethylmalonyl-CoA (R09979, EC 5.1.99.1). Catalysed by methylmalonyl-CoA/ethylmalonyl-CoA epimerase: SNOUR_14645.
* (2R)-Ethylmalonyl-CoA <=> (2S)-Methylsuccinyl-CoA (R09292, EC 5.4.99.63). Catalysed by ethylmalonyl-CoA mutase: meaA (SNOUR_10730).
* 2-Oxoglutarate <=> L-Glutamate. L-Glutamate + NADP+ + H2O <=> 2-Oxoglutarate + Ammonia + NADPH + H+ (R00248, EC 1.4.1.13, 1.4.1.4). Catalysed by glutamate dehydrogenase (NADP+): gdh (SNOUR_14210); glutamate synthase (NADPH) large chain: gltB (SNOUR_30220); glutamate synthase (NADPH) small chain: gltD (SNOUR_30225).
* D-Erythrose 4-phosphate + Glycerone phosphate <=> Sedoheptulose 1,7-bisphosphate. Sedoheptulose 1,7-bisphosphate <=> Glycerone phosphate + D-Erythrose 4-phosphate (R01829, EC 4.1.2.13). Catalysed by fructose-bisphosphate aldolase, class II: SNOUR_09120, fba.
* S-Adenosylmethioninamine <=> 5'-Methylthioadenosine. S-Adenosylmethioninamine + Putrescine <=> 5'-Methylthioadenosine + Spermidine (R01920, EC 2.5.1.16). Catalysed by spermidine synthase: SNOUR_22090.
* 5'-Methylthioadenosine <=> S-Methyl-5-thio-D-ribose 1-phosphate. 5'-Methylthioadenosine + Orthophosphate <=> Adenine + S-Methyl-5-thio-D-ribose 1-phosphate (R01402, EC 2.4.2.28). Catalysed by 5'-methylthioadenosine phosphorylase: SNOUR_24385; purine-nucleoside/S-methyl-5'-thioadenosine phosphorylase / adenosine deaminase: SNOUR_29965.
* S-Methyl-5-thio-D-ribose 1-phosphate <=> S-Methyl-5-thio-D-ribulose 1-phosphate (R04420, EC 5.3.1.23). Catalysed by methylthioribose-1-phosphate isomerase: SNOUR_25450.
* Geranylgeranyl diphosphate <=> Prephytoene diphosphate. 2 Geranylgeranyl diphosphate <=> Diphosphate + Prephytoene diphosphate (R02065, EC 2.5.1.32). Catalysed by 15-cis-phytoene synthase: SNOUR_02915, SNOUR_04670, crtB (SNOUR_08875), SNOUR_39790.
* Prephytoene diphosphate <=> 15-cis-Phytoene. Prephytoene diphosphate <=> Diphosphate + 15-cis-Phytoene (R04218, EC 2.5.1.32). Catalysed by 15-cis-phytoene synthase: SNOUR_02915, SNOUR_04670, crtB, SNOUR_39790.
* (S)-3-Hydroxy-3-methylglutaryl-CoA <=> (R)-Mevalonate. (R)-Mevalonate + CoA + 2 NADP+ <=> (S)-3-Hydroxy-3-methylglutaryl-CoA + 2 NADPH + 2 H+ (R02082, EC 1.1.1.34). Catalysed by hydroxymethylglutaryl-CoA reductase (NADPH): SNOUR_41640.
* trans-Anhydromevalonate 5-phosphate <=> Isopentenyl phosphate. trans-Anhydromevalonate 5-phosphate <=> Isopentenyl phosphate + CO2 (R12895, EC 4.1.1.126). Catalysed by flavin prenyltransferase: pad1 (SNOUR_06675), SNOUR_22760.
* Chorismate <=> 2-Amino-2-deoxyisochorismate. 2-Amino-2-deoxyisochorismate + L-Glutamate <=> Chorismate + L-Glutamine (R08956, EC 2.6.1.86). Catalysed by 2-amino-4-deoxychorismate synthase: SNOUR_29770.
* Dolichyl phosphate D-mannose + [Protein]-L-serine <=> (Man)1 (Ser/Thr)1. Dolichyl phosphate D-mannose + [Protein]-L-serine <=> Dolichyl phosphate + G13027 (R07620, EC 2.4.1.109). Catalysed by dolichyl-phosphate-mannose-protein mannosyltransferase: SNOUR_24610.
* L-Lysine <=> D-Lysine (R00460, EC 5.1.1.10). Catalysed by amino-acid racemase: SNOUR_37935.
* L-2-Aminoadipate 6-semialdehyde <=> L-2-Aminoadipate (R13037). Catalysed by L-aminoadipate-semialdehyde dehydrogenase: SNOUR_33915.
* L-2-Aminoadipate <=> 2-Oxoadipate. L-2-Aminoadipate + 2-Oxoglutarate <=> 2-Oxoadipate + L-Glutamate (R01939, EC 2.6.1.39). Catalysed by 2-aminoadipate transaminase: SNOUR_23840.
* Pretetramid <=> 6-Methylpretetramide. S-Adenosyl-L-methionine + Pretetramid <=> S-Adenosyl-L-homocysteine + 6-Methylpretetramide (R09189, EC 2.1.1.-). Catalysed by C-methyltransferase: SNOUR_35010.
* 2-Phosphoglycolate <=> Glycolate. 2-Phosphoglycolate + H2O <=> Glycolate + Orthophosphate (R01334, EC 3.1.3.18). Catalysed by phosphoglycolate phosphatase: SNOUR_12085, SNOUR_17880.
* Glycolate + Oxygen <=> Glyoxylate + Hydrogen peroxide (R00475, EC 1.1.3.15). Catalysed by glycolate dehydrogenase FAD-linked subunit: SNOUR_25860.
* Glyoxylate + L-Glutamate <=> 2-Oxoglutarate + Glycine. Glycine + 2-Oxoglutarate <=> Glyoxylate + L-Glutamate (R00372, EC 2.6.1.-). Catalysed by 2-aminoadipate transaminase: SNOUR_23840.
* Glyoxylate <=> Glycine. L-Alanine + Glyoxylate <=> Pyruvate + Glycine (R00369, EC 2.6.1.-). Catalysed by 2-aminoadipate transaminase: SNOUR_23840.
* D-Ribulose 1-phosphate <=> Glycerone phosphate. D-Ribulose 1-phosphate <=> Glycerone phosphate + Glycolaldehyde (R12696, EC 4.1.2.17). Catalysed by L-fuculose-phosphate aldolase: SNOUR_30985.
* Demethylmenaquinol <=> Menaquinol. Demethylmenaquinol + S-Adenosyl-L-methionine <=> Menaquinol + S-Adenosyl-L-homocysteine (R09736, EC 2.1.1.163). Catalysed by demethylmenaquinone methyltransferase / 2-methoxy-6-polyprenyl-1,4-benzoquinol methylase: ubiE (SNOUR_22850).
* 4-Hydroxybenzoate + all-trans-Polyprenyl diphosphate <=> 4-Hydroxy-3-polyprenylbenzoate. all-trans-Polyprenyl diphosphate + 4-Hydroxybenzoate <=> 4-Hydroxy-3-polyprenylbenzoate + Diphosphate (R05000, EC 2.5.1.39). Catalysed by 4-hydroxybenzoate polyprenyltransferase: SNOUR_22745.
* 4-Hydroxy-3-polyprenylbenzoate <=> 2-Polyprenylphenol. 2-Polyprenylphenol + CO2 <=> 4-Hydroxy-3-polyprenylbenzoate (R04985, EC 4.1.1.98). Catalysed by 4-hydroxy-3-polyprenylbenzoate decarboxylase: SNOUR_22740; flavin prenyltransferase: pad1, SNOUR_22760.
* 2-Methoxy-6-all-trans-polyprenyl-1,4-benzoquinol <=> 5-Methoxy-2-methyl-3-(all-trans-polyprenyl)benzene-1,4-diol. S-Adenosyl-L-methionine + 2-Methoxy-6-all-trans-polyprenyl-1,4-benzoquinol <=> S-Adenosyl-L-homocysteine + 5-Methoxy-2-methyl-3-(all-trans-polyprenyl)benzene-1,4-diol (R09737, EC 2.1.1.201). Catalysed by demethylmenaquinone methyltransferase / 2-methoxy-6-polyprenyl-1,4-benzoquinol methylase: ubiE.
* UDP-glucose <=> UDP-glucuronate. UDP-glucose + H2O + 2 NAD+ <=> UDP-glucuronate + 2 NADH + 2 H+ (R00286, EC 1.1.1.22). Catalysed by UDPglucose 6-dehydrogenase: SNOUR_25120.
* D-Xylulose <=> D-Xylulose 5-phosphate. ATP + D-Xylulose <=> ADP + D-Xylulose 5-phosphate (R01639, EC 2.7.1.17). Catalysed by xylulokinase: SNOUR_08240, SNOUR_28035, SNOUR_41080.
* trans-Cinnamate <=> cis-3-(3-Carboxyethenyl)-3,5-cyclohexadiene-1,2-diol. trans-Cinnamate + Oxygen + NADH + H+ <=> cis-3-(3-Carboxyethenyl)-3,5-cyclohexadiene-1,2-diol + NAD+ (R06783, EC 1.14.12.19). Catalysed by 3-phenylpropionate/trans-cinnamate dioxygenase ferredoxin reductase component: SNOUR_18700, SNOUR_28015, SNOUR_29825, fprA (SNOUR_38225), SNOUR_39060; 3-phenylpropionate/trans-cinnamate dioxygenase ferredoxin component: SNOUR_30755, SNOUR_35715.
* trans-3-Hydroxycinnamate <=> trans-2,3-Dihydroxycinnamate. trans-3-Hydroxycinnamate + Oxygen + NADH + H+ <=> trans-2,3-Dihydroxycinnamate + H2O + NAD+ (R06787, EC 1.14.13.127). Catalysed by 3-(3-hydroxy-phenyl)propionate hydroxylase: SNOUR_12895.
* (Z)-But-2-ene-1,2,3-tricarboxylate <=> (2S,3R)-3-Hydroxybutane-1,2,3-tricarboxylate. (2S,3R)-3-Hydroxybutane-1,2,3-tricarboxylate <=> (Z)-But-2-ene-1,2,3-tricarboxylate + H2O (R04425, EC 4.2.1.99). Catalysed by aconitate hydratase A / 2-methylisocitrate dehydratase: acnA.
* L-Galactose <=> L-Galactono-1,4-lactone. L-Galactose + NAD+ <=> L-Galactono-1,4-lactone + NADH + H+ (R07675, EC 1.1.1.122). Catalysed by D-threo-aldose 1-dehydrogenase: SNOUR_32080.
* Oxaloacetate <=> L-Aspartate. L-Aspartate + 2-Oxoglutarate <=> Oxaloacetate + L-Glutamate (R00355, EC 2.6.1.1). Catalysed by aspartate aminotransferase: SNOUR_23165.
* Pyruvate <=> L-Alanine. L-Alanine + 2-Oxoglutarate <=> Pyruvate + L-Glutamate (R00258, EC 2.6.1.2). Catalysed by alanine-synthesizing transaminase: SNOUR_08395, SNOUR_16380.
* 5,10-Methylenetetrahydromethanopterin <=> 5-Methyl-5,6,7,8-tetrahydromethanopterin. 5,10-Methylenetetrahydromethanopterin + Reduced coenzyme F420 <=> 5-Methyl-5,6,7,8-tetrahydromethanopterin + Coenzyme F420 (R04464, EC 1.5.98.2). Catalysed by 5,10-methylenetetrahydromethanopterin reductase: SNOUR_24160.
* (6Z,9Z,12Z,15Z,18Z,21Z)-Tetracosahexaenoyl-CoA => (2E,6Z,9Z,12Z,15Z,18Z,21Z)-Tetracosaheptaenoyl-CoA. (6Z,9Z,12Z,15Z,18Z,21Z)-Tetracosahexaenoyl-CoA + Oxygen <=> (2E,6Z,9Z,12Z,15Z,18Z,21Z)-Tetracosaheptaenoyl-CoA + Hydrogen peroxide (R07934, EC 1.3.3.6). Catalysed by acyl-CoA oxidase: SNOUR_00435, SNOUR_39140, SNOUR_43515.
* (6Z,9Z,12Z,15Z,18Z)-Tetracosapentaenoyl-CoA => (2E,6Z,9Z,12Z,15Z,18Z)-Tetracosahexaenoyl-CoA. (6Z,9Z,12Z,15Z,18Z)-Tetracosapentaenoyl-CoA + Oxygen <=> (2E,6Z,9Z,12Z,15Z,18Z)-Tetracosahexaenoyl-CoA + Hydrogen peroxide (R07950, EC 1.3.3.6). Catalysed by acyl-CoA oxidase: SNOUR_00435, SNOUR_39140, SNOUR_43515.
* Anthraniloyl-CoA <=> 2-Methylquinolin-4-ol. Anthraniloyl-CoA + 2 Malonyl-CoA <=> 2-Methylquinolin-4-ol + 3 CO2 + 3 CoA (R12049, EC 2.3.1.-). Catalysed by acyl carrier protein: SNOUR_02070, SNOUR_02295, SNOUR_06410, SNOUR_07480, SNOUR_28265, SNOUR_28955, SNOUR_38350, SNOUR_39120, SNOUR_40890.
* Indoleglycerol phosphate <=> Indole. Indoleglycerol phosphate <=> Indole + D-Glyceraldehyde 3-phosphate (R02340, EC 4.2.1.20). Catalysed by tryptophan synthase alpha chain: trpA; tryptophan synthase beta chain: trpB.
* Acetate <=> Acetyl-CoA. ATP + Acetate + CoA <=> AMP + Diphosphate + Acetyl-CoA (R00235, EC 6.2.1.1). Catalysed by acetyl-CoA synthetase: SNOUR_02275, SNOUR_19565, SNOUR_37610.
* D-Glucose 1-phosphate <=> UDP-glucose. UTP + D-Glucose 1-phosphate <=> Diphosphate + UDP-glucose (R00289, EC 2.7.7.9). Catalysed by UTP--glucose-1-phosphate uridylyltransferase: yngB (SNOUR_24415).
* 5,10-Methylenetetrahydrofolate <=> 5-Methyltetrahydrofolate. 5-Methyltetrahydrofolate + NAD+ <=> 5,10-Methylenetetrahydrofolate + NADH + H+ (R07168, EC 1.5.1.54). Catalysed by methylenetetrahydrofolate reductase (NADH): metF (SNOUR_29840).
* 2-Oxo-3-hydroxy-4-phosphobutanoate <=> O-Phospho-4-hydroxy-L-threonine. O-Phospho-4-hydroxy-L-threonine + 2-Oxoglutarate <=> 2-Oxo-3-hydroxy-4-phosphobutanoate + L-Glutamate (R05085, EC 2.6.1.52). Catalysed by phosphoserine aminotransferase: serC.
* Pyridoxine phosphate <=> Pyridoxal phosphate. Pyridoxine phosphate + Oxygen <=> Hydrogen peroxide + Pyridoxal phosphate (R00278, EC 1.4.3.5). Catalysed by pyridoxamine 5'-phosphate oxidase: pdxH (SNOUR_17665), SNOUR_23665.
* L-4-Hydroxyphenylglycine + L-Arginine + L-Serine <=> Nocardicin G. 5 ATP + 3 L-4-Hydroxyphenylglycine + L-Arginine + L-Serine + H2O <=> 5 AMP + 5 Diphosphate + Nocardicin G + L-4-Hydroxyphenylglycyl-L-arginine (R10880). Catalysed by MbtH protein: SNOUR_12635, SNOUR_37280.
* D-Galactonate <=> 2-Dehydro-3-deoxy-D-galactonate. D-Galactonate <=> 2-Dehydro-3-deoxy-D-galactonate + H2O (R03033, EC 4.2.1.6). Catalysed by galactonate dehydratase: dgoD (SNOUR_28420).
* Cadaverine <=> 5-Aminopentanal. Cadaverine + 2-Oxoglutarate <=> 5-Aminopentanal + L-Glutamate (R12214, EC 2.6.1.82). Catalysed by putrescine aminotransferase: SNOUR_41225.
* Thiamin monophosphate <=> Thiamine. Thiamin monophosphate + H2O <=> Thiamine + Orthophosphate (R02135, EC 3.1.3.1, 3.1.3.100). Catalysed by alkaline phosphatase: strK; ribosome biogenesis GTPase / thiamine phosphate phosphatase: rsgA (SNOUR_11380), SNOUR_15415.
* L-Tryptophan <=> Tryptamine. L-Tryptophan <=> Tryptamine + CO2 (R00685, EC 4.1.1.105, 4.1.1.28). Catalysed by aromatic-L-amino-acid/L-tryptophan decarboxylase: SNOUR_09905, SNOUR_10015.
* 2-trans,6-trans-Farnesal <=> Farnesoic acid. 2-trans,6-trans-Farnesal + NAD+ + H2O <=> Farnesoic acid + NADH + H+ (R08146, EC 1.2.1.3). Catalysed by aldehyde dehydrogenase (NAD+): SNOUR_02060, SNOUR_03305, dhaS, yfmT, SNOUR_28660, SNOUR_31775.
* (S)-Malate <=> Glyoxylate. (S)-Malate + CoA <=> Acetyl-CoA + H2O + Glyoxylate (R00472, EC 2.3.3.9). Catalysed by malate synthase: aceB (SNOUR_11110).
* L-Threonine <=> 2-Oxobutanoate. L-Threonine <=> 2-Oxobutanoate + Ammonia (R00996, EC 4.3.1.19). Catalysed by threonine dehydratase: SNOUR_16505, SNOUR_23915.
* (Gal)1 (GlcNAc)2 (S)1 <=> (Gal)1 (GlcNAc)1 (S)1. G13074 + H2O <=> G01391 + N-Acetyl-D-glucosamine (R07809, EC 3.2.1.52). Catalysed by hexosaminidase: SNOUR_16935, SNOUR_25780, SNOUR_26445.
* (Gal)1 (GlcNAc)2 (S)2 <=> (Gal)1 (GlcNAc)1 (S)1. G13073 + H2O <=> G01391 + N-Acetyl-D-glucosamine 6-sulfate (R07810, EC 3.2.1.52). Catalysed by hexosaminidase: SNOUR_16935, SNOUR_25780, SNOUR_26445.
* N-Acetyl-D-mannosamine 6-phosphate <=> N-Acetylneuraminate 9-phosphate. N-Acetylneuraminate 9-phosphate + Orthophosphate <=> N-Acetyl-D-mannosamine 6-phosphate + Phosphoenolpyruvate + H2O (R04435, EC 2.5.1.56). Catalysed by N-acetylneuraminate synthase: SNOUR_16850.
* L-Tyrosine <=> Tyramine. L-Tyrosine <=> Tyramine + CO2 (R00736, EC 4.1.1.28). Catalysed by aromatic-L-amino-acid/L-tryptophan decarboxylase: SNOUR_09905, SNOUR_10015.
* Very-long-chain acyl-CoA <=> Very-long-chain alpha-carboxyacyl-CoA. ATP + Very-long-chain acyl-CoA + HCO3- <=> ADP + Orthophosphate + Very-long-chain alpha-carboxyacyl-CoA (R13256, EC 6.4.1.-). Catalysed by acetyl-CoA/propionyl-CoA/long-chain acyl-CoA carboxylase, biotin carboxylase, biotin carboxyl carrier protein: bccA; propionyl-CoA/long-chain acyl-CoA carboxylase carboxyl transferase subunit: SNOUR_16620; acyl-CoA carboxylase epsilon subunit: SNOUR_16625.
* (2R)-3-Sulfolactate <=> 3-Sulfopyruvate. (2R)-3-Sulfolactate + NAD+ <=> 3-Sulfopyruvate + NADH + H+ (R07136, EC 1.1.1.37). Catalysed by malate dehydrogenase: mdh.
* L-Arginine <=> L-Ornithine + Urea. L-Arginine + H2O <=> L-Ornithine + Urea (R00551, EC 3.5.3.1). Catalysed by arginase: SNOUR_10605.
* Propanoyl-CoA <=> Propenoyl-CoA. Propanoyl-CoA + Oxygen <=> Propenoyl-CoA + Hydrogen peroxide (R12356, EC 1.3.3.6). Catalysed by acyl-CoA oxidase: SNOUR_00435, SNOUR_39140, SNOUR_43515.
* 3-Oxopropanoate <=> Acetyl-CoA. 3-Oxopropanoate + CoA + NAD+ <=> Acetyl-CoA + CO2 + NADH + H+ (R00705, EC 1.2.1.18, 1.2.1.27). Catalysed by malonate-semialdehyde dehydrogenase (acetylating) / methylmalonate-semialdehyde dehydrogenase: iolA2 (SNOUR_26710).
* 3-Oxopropanoate <=> Acetyl-CoA. 3-Oxopropanoate + CoA + NADP+ <=> Acetyl-CoA + CO2 + NADPH + H+ (R00706, EC 1.2.1.18). Catalysed by malonate-semialdehyde dehydrogenase (acetylating) / methylmalonate-semialdehyde dehydrogenase: iolA2.
* 5-Carboxymethyl-2-hydroxymuconate <=> 5-Carboxy-2-oxohept-3-enedioate (R04379, EC 5.3.3.10). Catalysed by 5-carboxymethyl-2-hydroxymuconate isomerase: SNOUR_03895, SNOUR_39355.
* (GalNAc)2 (GlcA)1 (S)1 <=> DWA-2. G13043 + H2O <=> DWA-2 + N-Acetylgalactosamine (R07824, EC 3.2.1.35). Catalysed by hyaluronoglucosaminidase: SNOUR_11055, SNOUR_27095.
* Acetoacetate <=> (R)-3-Hydroxybutanoate. (R)-3-Hydroxybutanoate + NAD+ <=> Acetoacetate + NADH + H+ (R01361, EC 1.1.1.30). Catalysed by 3-hydroxybutyrate dehydrogenase: SNOUR_36625.
* dTDP-4-oxo-2,6-dideoxy-D-allose <=> dTDP-4-oxo-2,6-dideoxy-L-mannose (R06433, EC 5.1.3.-). Catalysed by 5-epimerase: eryBVII.
* dTDP-3,4-dioxo-2,6-dideoxy-D-glucose <=> dTDP-4-oxo-2,6-dideoxy-D-glucose. dTDP-3,4-dioxo-2,6-dideoxy-D-glucose + NADPH + H+ <=> dTDP-4-oxo-2,6-dideoxy-D-glucose + NADP+ (R05526, EC 1.1.1.384). Catalysed by dTDP-3,4-didehydro-2,6-dideoxy-alpha-D-glucose 3-reductase: SNOUR_06850.
* dTDP-3-N,N-dimethylamino-2,3,6-trideoxy-4-keto-D-glucose <=> dTDP-3-N,N-dimethylamino-4-oxo-2,3,6-trideoxy-L-allose (R11046, EC 5.1.3.-). Catalysed by 5-epimerase: eryBVII.
* 3-Aminopropanal <=> beta-Alanine. 3-Aminopropanal + NAD+ + H2O <=> beta-Alanine + NADH + H+ (R00904, EC 1.2.1.3). Catalysed by aldehyde dehydrogenase (NAD+): SNOUR_02060, SNOUR_03305, dhaS, yfmT, SNOUR_28660, SNOUR_31775.
* L-Aspartate <=> (2S)-2-Nitrobutanedioate. L-Aspartate + 3 NADPH + 3 H+ + 3 Oxygen <=> (2S)-2-Nitrobutanedioate + 3 NADP+ + 4 H2O (R12907, EC 1.14.13.248). Catalysed by L-aspartate N-monooxygenase (nitrosuccinate-forming): SNOUR_28525, SNOUR_34625.
* (2S)-2-Nitrobutanedioate <=> Nitrite. (2S)-2-Nitrobutanedioate <=> Fumarate + Nitrite (R12947, EC 4.3.99.5). Catalysed by nitrosuccinate lyase: SNOUR_34630.
* 8-Amino-7-(carboxyamino)nonanoate <=> Dethiobiotin. 8-Amino-7-(carboxyamino)nonanoate + ATP <=> Dethiobiotin + ADP + Orthophosphate (R12934, EC 6.3.3.3). Catalysed by dethiobiotin synthetase: bioD.
* D-Glucose 1-phosphate <=> CDP-glucose. CTP + D-Glucose 1-phosphate <=> Diphosphate + CDP-glucose (R00956, EC 2.7.7.33). Catalysed by glucose-1-phosphate cytidylyltransferase: SNOUR_37215.
* UDP-N-acetyl-alpha-D-glucosamine <=> UDP-N-acetyl-2-amino-2-deoxy-D-glucuronate. UDP-N-acetyl-alpha-D-glucosamine + 2 NAD+ + H2O <=> UDP-N-acetyl-2-amino-2-deoxy-D-glucuronate + 2 NADH + 2 H+ (R00421, EC 1.1.1.136). Catalysed by UDP-N-acetyl-D-glucosamine dehydrogenase: SNOUR_23560.
* Decaprenol phosphate + UDP-N-acetyl-D-glucosamine <=> GlcNAc-pyrophosphoryldecaprenol. UDP-N-acetyl-D-glucosamine + Decaprenol phosphate <=> UMP + GlcNAc-pyrophosphoryldecaprenol (R12075, EC 2.7.8.35). Catalysed by UDP-GlcNAc:undecaprenyl-phosphate/decaprenyl-phosphate GlcNAc-1-phosphate transferase: SNOUR_14785.
* 1D-myo-Inositol 3-phosphate <=> myo-Inositol. 1D-myo-Inositol 3-phosphate + H2O <=> myo-Inositol + Orthophosphate (R01187, EC 3.1.3.25). Catalysed by myo-inositol-1(or 4)-monophosphatase: SNOUR_12380.
* 3-Deoxy-D-manno-octulosonate <=> CMP-3-deoxy-D-manno-octulosonate. CTP + 3-Deoxy-D-manno-octulosonate <=> Diphosphate + CMP-3-deoxy-D-manno-octulosonate (R03351, EC 2.7.7.38). Catalysed by 3-deoxy-manno-octulosonate cytidylyltransferase (CMP-KDO synthetase): SNOUR_07920.
* 5-Hydroxy-L-tryptophan <=> Serotonin. 5-Hydroxy-L-tryptophan <=> Serotonin + CO2 (R02701, EC 4.1.1.28). Catalysed by aromatic-L-amino-acid/L-tryptophan decarboxylase: SNOUR_09905, SNOUR_10015.
* 3,4-Dihydroxy-L-phenylalanine <=> Dopamine. 3,4-Dihydroxy-L-phenylalanine <=> Dopamine + CO2 (R02080, EC 4.1.1.28). Catalysed by aromatic-L-amino-acid/L-tryptophan decarboxylase: SNOUR_09905, SNOUR_10015.
* L-Arginine <=> Guanidinoacetate. L-Arginine + Glycine <=> L-Ornithine + Guanidinoacetate (R00565, EC 2.1.4.1). Catalysed by glycine amidinotransferase: SNOUR_04235.
* 2-Oxo-2,3-dihydrofuran-5-acetate <=> 3-Oxoadipate. 2-Oxo-2,3-dihydrofuran-5-acetate + H2O <=> 3-Oxoadipate (R02991, EC 3.1.1.24). Catalysed by 3-oxoadipate enol-lactonase: SNOUR_02680, SNOUR_36865; 3-oxoadipate enol-lactonase / 4-carboxymuconolactone decarboxylase: SNOUR_10990.
* 1-Acyl-sn-glycerol 3-phosphate <=> Phosphatidate. Phosphatidate + CoA <=> 1-Acyl-sn-glycerol 3-phosphate + Acyl-CoA (R02241, EC 2.3.1.51). Catalysed by 1-acyl-sn-glycerol-3-phosphate acyltransferase: SNOUR_05785, SNOUR_29745, SNOUR_31505, SNOUR_32620.
* 2-Hydroxy-5-methyl-1-naphthoate <=> 2,7-Dihydroxy-5-methyl-1-naphthoate. 2-Hydroxy-5-methyl-1-naphthoate + 2 Reduced ferredoxin + 2 H+ + Oxygen <=> 2,7-Dihydroxy-5-methyl-1-naphthoate + 2 Oxidized ferredoxin + H2O (R10796, EC 1.14.15.31). Catalysed by 2-hydroxy-5-methyl-1-naphthoate 7-hydroxylase: SNOUR_00270, SNOUR_06910, SNOUR_27655, cyp6 (SNOUR_36945), SNOUR_43680.
* cis-4-Hydroxy-D-proline <=> 1-Pyrroline-4-hydroxy-2-carboxylate. cis-4-Hydroxy-D-proline + Acceptor <=> 1-Pyrroline-4-hydroxy-2-carboxylate + Reduced acceptor (R11428, EC 1.5.99.-). Catalysed by D-hydroxyproline dehydrogenase subunit beta: SNOUR_06195, SNOUR_36795; D-hydroxyproline dehydrogenase subunit alpha: SNOUR_06185, SNOUR_36785.
* 1-Pyrroline-4-hydroxy-2-carboxylate <=> 2,5-Dioxopentanoate. 1-Pyrroline-4-hydroxy-2-carboxylate + H2O <=> 2,5-Dioxopentanoate + Ammonia (R02280, EC 3.5.4.22). Catalysed by 1-pyrroline-4-hydroxy-2-carboxylate deaminase: SNOUR_06180, SNOUR_36780.
* 2,5-Dioxopentanoate <=> 2-Oxoglutarate. 2,5-Dioxopentanoate + NADP+ + H2O <=> 2-Oxoglutarate + NADPH + H+ (R00264, EC 1.2.1.3). Catalysed by aldehyde dehydrogenase (NAD+): SNOUR_02060, SNOUR_03305, dhaS, yfmT, SNOUR_28660, SNOUR_31775.
* L-Lysine <=> N6-Hydroxy-L-lysine. L-Lysine + Oxygen + NADPH + H+ <=> N6-Hydroxy-L-lysine + NADP+ + H2O (R00448, EC 1.14.13.59). Catalysed by lysine N6-hydroxylase: SNOUR_40995.
* Prephenate <=> 3-(4-Hydroxyphenyl)pyruvate. Prephenate + NAD+ <=> 3-(4-Hydroxyphenyl)pyruvate + CO2 + NADH + H+ (R01728, EC 1.3.1.12). Catalysed by prephenate dehydrogenase: SNOUR_31495, SNOUR_39360.
* Pectate <=> Digalacturonate. Pectate + H2O <=> Digalacturonate + Pectate (R02360, EC 3.2.1.15). Catalysed by polygalacturonase: pglA (SNOUR_34710).
* L-Ornithine <=> D-Ornithine (R00672, EC 5.1.1.10). Catalysed by amino-acid racemase: SNOUR_37935.
* L-Arogenate <=> L-Phenylalanine. L-Arogenate <=> L-Phenylalanine + H2O + CO2 (R00691, EC 4.2.1.51, 4.2.1.91). Catalysed by cyclohexadienyl dehydratase: pheC; prephenate dehydratase: pheA.
* N-Acetyl-D-mannosamine <=> N-Acetylneuraminate. N-Acetylneuraminate + Orthophosphate <=> N-Acetyl-D-mannosamine + Phosphoenolpyruvate + H2O (R01804, EC 2.5.1.56). Catalysed by N-acetylneuraminate synthase: SNOUR_16850.
* L-Glutamate 5-semialdehyde <=> L-Glutamate. L-Glutamate 5-semialdehyde + NADP+ + H2O <=> L-Glutamate + NADPH + H+ (R13148, EC 1.2.1.88). Catalysed by 1-pyrroline-5-carboxylate dehydrogenase: SNOUR_14020.
* Starch <=> D-Glucose 1-phosphate. Starch + Orthophosphate <=> Amylose + D-Glucose 1-phosphate (R02111, EC 2.4.1.1). Catalysed by 4-alpha-glucanotransferase: SNOUR_27105; pullulanase: SNOUR_29325.
* Hexadecanoic acid <=> Palmitoyl-CoA. ATP + Hexadecanoic acid + CoA <=> AMP + Palmitoyl-CoA + Diphosphate (R01280, EC 6.2.1.3). Catalysed by long-chain-fatty-acid---CoA ligase: SNOUR_08570, SNOUR_10500, SNOUR_22805, SNOUR_27510, SNOUR_29700, SNOUR_31875, SNOUR_34080, SNOUR_40975.
